Phosphatidylcholine/Phosphatidylethanolamine Biosynthesis PC(16:1(9Z)/18:1(9Z)) | PE(16:1(9Z)/18:1(9Z)) (SMP0100173, PW101200)

Organism: Caenorhabditis elegans
Category: Metabolite Pathway / Metabolic

Description
Phosphatidylcholines (PC) are a class of phospholipids that incorporate a phosphocholine headgroup into a diacylglycerol backbone. They are the most abundant phospholipid in eukaryotic cell membranes and has both structural and signalling roles. In eukaryotes, there exist two phosphatidylcholine biosynthesis pathways: the Kennedy pathway and the methylation pathway. The Kennedy pathway begins with the direct phosphorylation of free choline into phosphocholine followed by conversion into CDP-choline and subsequently phosphatidylcholine. It is the major synthesis route in animals. In the visualization, all enzymes that are dark green in colour are membrane-localized. The first reaction of the Kennedy pathway involves the cytosol-localized enzyme choline/ethanolamine kinase catalyzing the conversion of choline into phosphocholine. Second, choline-phosphate cytidylyltransferase, localized to the endoplasmic reticulum membrane, catalyzes the conversion of phosphocholine to CDP-choline. Last, choline/ethanolaminephosphotransferase catalyzes phosphatidylcholine biosynthesis from CDP-choline. It requires either magnesium or manganese ions as cofactors. A parallel Kennedy pathway forms phosphatidylethanolamine from ethanolamine. Phosphatidylethanolamines (PE) are a class of phospholipids that incorporate a phosphoric acid headgroup into a diacylglycerol backbone. They are the second most abundant phospholipid in eukaryotic cell membranes, and contrary to phosphatidylcholine, they are concentrated with phosphatidylserine in the cell membrane's inner leaflet. Phosphatidylethanolamine is also synthesized from phosphatidylserine at the mitochondrial inner membrane by phosphatidylserine decarboxylase. Phosphatidylserine, itself, is synthesized using a base-exchange reaction with phosphatidylcholine. This reaction is catalyzed by phosphatidylserine synthase which is located in the endoplasmic reticulum membrane.

Steps
1. Ethanolamine + Adenosine triphosphate => Adenosine diphosphate + Hydrogen Ion + O-Phosphoethanolamine; catalysed by Putative choline kinase B3 (ckb-3); EC 2.7.1.82
2. Cytidine triphosphate + O-Phosphoethanolamine => CDP-Ethanolamine + Pyrophosphate; catalysed by Phosphocholine CYtidylylTransferase (pcyt-2.1); EC 2.7.7.14
3. CDP-Ethanolamine + DG(16:1(9Z)/18:1(9Z)/0:0) => Cytidine monophosphate + PE(16:1(9Z)/18:1(9Z)); catalysed by Choline/EthanolaminePhosphoTransferase (cept-1)
4. Transport: PE(16:1(9Z)/18:1(9Z)) [Endoplasmic Reticulum Membrane] => PE(16:1(9Z)/18:1(9Z)) [Mitochondrial Inner Membrane]
5. Transport: PS(16:1(9Z)/18:1(9Z)) [Endoplasmic Reticulum Membrane] => PS(16:1(9Z)/18:1(9Z)) [Mitochondrial Inner Membrane]
6. PS(16:1(9Z)/18:1(9Z)) => Carbon dioxide + PE(16:1(9Z)/18:1(9Z)); catalysed by Phosphatidylserine decarboxylase proenzyme, mitochondrial (psd-1)
7. Choline + Adenosine triphosphate => Adenosine diphosphate + Phosphorylcholine; catalysed by Putative choline kinase B3 (ckb-3)
8. Cytidine triphosphate + Phosphorylcholine => CDP-Choline + Pyrophosphate; catalysed by Putative choline-phosphate cytidylyltransferase (pcyt-1); EC 2.7.7.15
9. DG(16:1(9Z)/18:1(9Z)/0:0) + CDP-Choline => Cytidine monophosphate + PC(16:1(9Z)/18:1(9Z)) + Hydrogen Ion; catalysed by Choline/EthanolaminePhosphoTransferase (cept-1)
10. PC(16:1(9Z)/18:1(9Z)) + L-Serine => PS(16:1(9Z)/18:1(9Z)) + Choline; catalysed by PhosphatidylSerine SYnthase (pssy-1); EC 2.7.8.-

Proteins
PhosphatidylSerine SYnthase (pssy-1, Q09643); Phosphocholine CYtidylylTransferase (pcyt-2.1, X5LPX5); Putative choline-phosphate cytidylyltransferase (pcyt-1, P49583); Phosphatidylserine decarboxylase proenzyme, mitochondrial (psd-1, Q10949); Choline/EthanolaminePhosphoTransferase (cept-1, G5EC09); Putative choline kinase B3 (ckb-3, P46560)

Metabolites
Adenosine diphosphate; Adenosine triphosphate; CDP-Choline; CDP-Ethanolamine; Carbon dioxide; Choline; Cytidine monophosphate; Cytidine triphosphate; DG(16:1(9Z)/18:1(9Z)/0:0); Ethanolamine; Hydrogen Ion; L-Serine; O-Phosphoethanolamine; PC(16:1(9Z)/18:1(9Z)); PE(16:1(9Z)/18:1(9Z)); PS(16:1(9Z)/18:1(9Z)); Phosphorylcholine; Pyrophosphate

References
PMID 28978773, PMID 26121959, PMID 9851916, PMID 12758145